E. coli iJR904 (bioasp/meneco-pp): Arginine and proline metabolism
Organism: an organism or community that the file does not name
36 reactions.
The model file names no subsystems; reactions are grouped by the subsystem or pathway that their identifiers have in BiGG, VMH, KEGG or MetaCyc, so a group may be only a fragment of its pathway.

- S-Adenosyl-L-methionine + H+ -> CO2 + S-Adenosylmethioninamine in the cytosol. Adenosylmethionine decarboxylase (EC 4.1.1.50), no gene assigned.
- S-Adenosylmethioninamine + Putrescine -> H+ + 5-Methylthioadenosine + Spermidine in the cytosol. Spermidine synthase (EC 2.5.1.16), no gene assigned.
- 5-Methylthioadenosine + H2O -> Adenine + 5-Methylthio-D-ribose in the cytosol. Methylthioadenosine nucleosidase (EC 3.2.2.16, 3.2.2.9), no gene assigned.
- 5-Methylthio-D-ribose + ATP C10H12N5O13P3 -> ADP C10H12N5O10P2 + H+ + 5-Methylthio-5-deoxy-D-ribose 1-phosphate in the cytosol. 5-methylthioribose kinase (EC 2.7.1.100), no gene assigned.
- 5-Methylthio-5-deoxy-D-ribose 1-phosphate <-> 5-Methylthio-5-deoxy-D-ribulose 1-phosphate in the cytosol. 5-methylthioribose-1-phosphate isomerase (EC 5.3.1.23), no gene assigned.
- 5-Methylthio-5-deoxy-D-ribulose 1-phosphate -> H2O + 2,3-diketo-5-methylthio-1-phosphopentane in the cytosol. 5-Methylthio-5-deoxy-D-ribulose 1-phosphate dehydratase (EC 4.2.1.109), no gene assigned.
- 2,3-diketo-5-methylthio-1-phosphopentane + H2O + O2 -> 2 H+ + 2-keto-4-methylthiobutyrate + Phosphate + Formate in the cytosol. 2,3-diketo-5-methylthio-1-phosphopentane degradation reaction, no gene assigned.
- 2-keto-4-methylthiobutyrate + glu-L -> 2-Oxoglutarate + met-L in the cytosol. 2-keto-4-methylthiobutyrate transamination (EC 2.6.1.5, 2.6.1.57), no gene assigned.
- 4-Aminobutanoate + 2-Oxoglutarate -> glu-L + Succinic semialdehyde in the cytosol. 4-aminobutyrate transaminase (EC 2.6.1.19), no gene assigned.
- Acetyl-CoA + glu-L -> H+ + N-Acetyl-L-glutamate + CoA in the cytosol. N-acetylglutamate synthase (EC 2.3.1.1), no gene assigned.
- N2-Acetyl-L-ornithine + 2-Oxoglutarate <-> glu-L + N-Acetyl-L-glutamate 5-semialdehyde in the cytosol. Acetylornithine transaminase (EC 2.6.1.11), no gene assigned.
- N-Acetyl-L-glutamate 5-semialdehyde + NADP+ + Phosphate <-> H+ + NADPH + N-Acetyl-L-glutamyl 5-phosphate in the cytosol. N-acetyl-g-glutamyl-phosphate reductase (EC 1.2.1.38), no gene assigned.
- H2O + NAD+ + Succinic semialdehyde -> Succinate + 2 H+ + NADH in the cytosol. Succinate-semialdehyde dehydrogenase (NAD) (EC 1.2.1.16, 1.2.1.24), no gene assigned.
- H2O + NADP+ + Succinic semialdehyde -> Succinate + 2 H+ + NADPH in the cytosol. Succinate-semialdehyde dehydrogenase (NADP) (EC 1.2.1.16, 1.2.1.79), no gene assigned.
- 2-Oxoglutarate + Putrescine -> glu-L + 4-Aminobutanal in the cytosol. Putrescine Transaminase (EC 2.6.1.29, 2.6.1.82), no gene assigned.
- 4-Aminobutanal + H2O + NAD+ -> 2 H+ + 4-Aminobutanoate + NADH in the cytosol. Aminobutyraldehyde dehydrogenase (EC 1.2.1.-, 1.2.1.19, 1.2.1.3), no gene assigned.
- 2-Oxoglutarate + N2-Succinyl-L-ornithine -> glu-L + N2-Succinyl-L-glutamate 5-semialdehyde in the cytosol. Succinylornithine transaminase (EC 2.6.1.81), no gene assigned.
- H2O + NAD+ + N2-Succinyl-L-glutamate 5-semialdehyde -> 2 H+ + N2-Succinyl-L-glutamate + NADH in the cytosol. Succinylglutamic semialdehyde dehydrogenase (EC 1.2.1.71), no gene assigned.
- H2O + N2-Succinyl-L-glutamate -> Succinate + glu-L in the cytosol. Succinylglutamate desuccinylase (EC 3.5.1.96), no gene assigned.
- 2,3-diketo-5-methylthio-1-phosphopentane + 3 H2O + 2 NAD+ -> 4 H+ + 2-keto-4-methylthiobutyrate + Phosphate + Formate + 2 NADH in the cytosol. 2,3-diketo-5-methylthio-1-phosphopentane degradation reaction, no gene assigned.
- ATP C10H12N5O13P3 + Reduced glutathione + Spermidine -> ADP C10H12N5O10P2 + H+ + Glutathionylspermidine + Phosphate in the cytosol. Glutathionylspermidine synthetase (EC 6.3.1.8, 6.3.1.9), no gene assigned.
- Glutathionylspermidine + H2O -> Reduced glutathione + Spermidine in the cytosol. Glutathionylspermidine amidase (EC 3.5.1.-, 3.5.1.78), no gene assigned.
- Acetyl-CoA + Spermidine -> H+ + N1-Acetylspermidine + CoA in the cytosol. Spermidine acetyltransferase (EC 2.3.1.57), no gene assigned.
- Acetyl-CoA + Spermidine -> H+ + N8-Acetylspermidine + CoA in the cytosol. Spermidine acetyltransferase (N8) (EC 2.3.1.57, 2.6.1.29), no gene assigned.
- Agmatine + H2O -> Urea CH4N2O + Putrescine in the cytosol. Agmatinase (EC 3.5.3.11), no gene assigned.
- arg-L + H+ -> Agmatine + CO2 in the periplasm. Arginine decarboxylase (EC 4.1.1.19), no gene assigned.
- L-Glutamate 5-phosphate + H+ + NADPH -> L-Glutamate 5-semialdehyde + NADP+ + Phosphate in the cytosol. Glutamate-5-semialdehyde dehydrogenase (EC 1.2.1.41), no gene assigned.
- L-Glutamate 5-semialdehyde -> H+ + H2O + 1-Pyrroline-5-carboxylate in the cytosol. L-glutamate 5-semialdehyde dehydratase (spontaneous), no gene assigned.
- 1-Pyrroline-5-carboxylate + 2 H2O + NAD+ -> H+ + glu-L + NADH in the cytosol. 1-pyrroline-5-carboxylate dehydrogenase (EC 1.2.1.88, 1.5.1.12), no gene assigned.
- Carbamoyl phosphate + Ornithine <-> H+ + citr-L + Phosphate in the cytosol. Ornithine carbamoyltransferase (EC 2.1.3.3), no gene assigned.
- asp-L + ATP C10H12N5O13P3 + citr-L -> H+ + Diphosphate + N(omega)-(L-Arginino)succinate + AMP C10H12N5O7P in the cytosol. Argininosuccinate synthase (EC 6.3.4.5), no gene assigned.
- N(omega)-(L-Arginino)succinate <-> arg-L + Fumarate in the cytosol. Argininosuccinate lyase (EC 4.3.2.1), no gene assigned.
- arg-L + Succinyl-CoA -> N2-Succinyl-L-arginine + H+ + CoA in the cytosol. Arginine succinyltransferase (EC 2.3.1.109), no gene assigned.
- 2 H2O + 2 H+ + N2-Succinyl-L-arginine -> N2-Succinyl-L-ornithine + CO2 + 2 Ammonium in the cytosol. Succinylarginine dihydrolase (EC 3.5.3.23), no gene assigned.
- H+ + Ornithine -> Putrescine + CO2 in the cytosol. Ornithine Decarboxylase (EC 4.1.1.17), no gene assigned.
- FAD + pro-L -> H+ + FADH2 + 1-Pyrroline-5-carboxylate in the cytosol. Proline dehydrogenase (EC 1.5.-.-, 1.5.99.8), no gene assigned.